Lysine metabolism in Escherichia coli KTE125
Subsystem of AGORA2 Escherichia coli KTE125, a genome-scale metabolic model of Escherichia coli KTE125, version 2.01. It holds 21 reactions and 25 genes.

reaction | equation | compartment | EC | gene rule | PMID
Lysine biosynthesis AAA pathway 2/AcetylCoA to Lysine | N2-Acetyl-L-aminoadipyl-delta-phosphate + NADPH → N2-Acetyl-L-aminoadipate semialdehyde + NADP+ + phosphate | cytosol | - | WP_001289182.1 or WP_000799961.1 or WIO_RS05400 | -
N2-(D-1-carboxylethyl)-L-lysine:NADP+ oxidoreductase (L-lysine-forming) | H2O + Lysopine + NADP+ ⇌ H+ + L-lysine + NADPH + Pyruvate | cytosol | - | WIO_RS23415 or WP_001304841.1 | -
Lysine 2,3-aminomutase (EC 5.4.3.2) | L-lysine ⇌ (3S)-3,6-Diaminohexanoate | cytosol | 5.4.3.2 | WIO_RS01285 | -
lysine decarboxylase | H+ + L-lysine → 1,5-Diaminopentane + CO2 | cytosol | 4.1.1.18 | (WP_000978644.1 or WP_001295380.1) or WIO_RS01365 or WIO_RS19075 | -
Cadaverine aminotranferase | 1,5-Diaminopentane + 2-Oxoglutarate → L-glutamate + H2O + H+ + Piperideine | cytosol | - | - | -
5-aminopentanoate:2-oxoglutarate aminotransferase | 5-Aminopentanoate + 2-Oxoglutarate ⇌ L-glutamate + 5-Oxopentanoate | cytosol | 2.6.1.48 | - | -
succinyldiaminopimelate transaminase | 2-Oxoglutarate + N-Succinyl-LL-2,6-diaminoheptanedioate ⇌ L-glutamate + N-Succinyl-2-L-amino-6-oxoheptanedioate | cytosol | 2.6.1.17 | 1169382.3.3728_8.peg | -
glutarate-semialdehyde:NAD+ oxidoreductase | H2O + NAD+ + 5-Oxopentanoate ⇌ Glutarate + 2 H+ + NADH | cytosol | 1.2.1.20 | - | -
glutaryl-CoA synthetase | ATP + CoA + Glutarate → ADP + glutaryl-CoA(5-) + phosphate | cytosol | 6.2.1.6 | - | -
Piperideine dehydrogenase | 2 H2O + NAD+ + Piperideine → 5-Aminopentanoate + H+ + NADH | cytosol | 1.5.1 | - | -
Lysine racemase | L-lysine ⇌ D-lysine | cytosol | - | WIO_RS02800 or WIO_RS10740 | -
D-2,6-Diaminohexanoic acid 5,6-aminomutase | D-lysine ⇌ 2,5-Diaminohexanoate | cytosol | - | WP_000045291.1 | -
4-hydroxy-tetrahydrodipicolinate synthase | L-Aspartate 4-semialdehyde + Pyruvate ⇌ 4-hydroxy-tetrahydrodipicolinate + H2O + H+ | cytosol | - | 1169382.3.1567.peg or 1169382.3.2807.peg | -
4-hydroxy-tetrahydrodipicolinate reductase | 4-hydroxy-tetrahydrodipicolinate + H+ + NADH ⇌ H2O + NAD+ + 2,3,4,5-Tetrahydrodipicolinate | cytosol | - | 1169382.3.72.peg | -
tetrahydrodipicolinate succinylase | H2O + Succinyl-CoA + 2,3,4,5-Tetrahydrodipicolinate → CoA + N-Succinyl-2-L-amino-6-oxoheptanedioate | cytosol | 2.3.1.117 | 1169382.3.213.peg | -
N-acetyl-L,L-diaminopimelate deacetylase | H2O + N6-Acetyl-LL-2,6-diaminoheptanedioate ⇌ LL-2,6-Diaminoheptanedioate + Acetate | cytosol | 3.5.1.47 | 1169382.3.4223_17.peg | -
diaminopimelate epimerase | LL-2,6-Diaminoheptanedioate ⇌ meso-2,6-Diaminoheptanedioate | cytosol | 5.1.1.7 | WIO_RS02975 or WP_001160654.1 | -
diaminopimelate decarboxylase | meso-2,6-Diaminoheptanedioate + H+ → CO2 + L-lysine | cytosol | 4.1.1.20 | 1169382.3.2505_21.peg or 1169382.3.4239_22.peg | -
HMR 6975 | S-Adenosyl-L-methionine + Peptidyl-L-lysine → Protein N6-Methyl-L-Lysine + S-Adenosyl-L-homocysteine | cytosol | 2.1.1.43 | WIO_RS11275 | -
S-Adenosyl-L-Methionine:Cytochrome-C-L-Lysine N6-Methyltransferase | Protein N6-Methyl-L-Lysine + S-Adenosyl-L-methionine → Protein N6,N6-dimethyl-L-lysine + S-Adenosyl-L-homocysteine | cytosol | 2.1.1.43 | WIO_RS11275 | -
succinyl-diaminopimelate desuccinylase | H2O + N-Succinyl-LL-2,6-diaminoheptanedioate → LL-2,6-Diaminoheptanedioate + Succinate | cytosol | 3.5.1.18 | 1169382.3.2800.peg | -